One subsystem of AGORA2 Enterococcus faecium E1604, a genome-scale metabolic model of Enterococcus faecium E1604, version 2.01: 11 reactions and 16 genes.

reaction | equation | compartment | EC | gene rule | PMID
6-phospho-beta-galactosidase | H2O + Lactose 6-phosphate <-> 6-Phospho-D-galactose + D-glucose | cytosol | 3.2.1.85 | - | -
6-phospho-beta-galactosidase | H2O + Lactose 6-phosphate <-> 6-Phospho-D-galactose + beta D-glucose | cytosol | 3.2.1.85 | OIG_RS19665 | -
galactose-6-phosphate isomerase | 6-Phospho-D-galactose <-> D-Tagatose 6-phosphate | cytosol | 5.3.1.26 | OIG_RS19635 or OIG_RS19640 | -
Galactitol-1-phosphate dehydrogenase | Galactitol 1-phosphate + NAD+ <-> H+ + NADH + D-Tagatose 6-phosphate | cytosol | 1.1.1.251 | OIG_RS13845 | -
b-galactosidase | H2O + Lactose -> D-Galactose + D-glucose | cytosol | 3.2.1.23 | OIG_RS12340 or OIG_RS12335 | -
Galactokinase | ATP + D-Galactose -> ADP + D-galactopyranose 1-phosphate + H+ | cytosol | 2.7.1.6 | OIG_RS16100 | -
Galactose-1-Phosphate Uridylyltransferase | D-galactopyranose 1-phosphate + H+ + UTP <-> Diphosphate + UDP-D-galactose(2-) | cytosol | 2.7.7.10, 2.7.7.64 | OIG_RS12880 | -
UDPglucose 4-Epimerase | UDPglucose <-> UDP-D-galactose(2-) | cytosol | 5.1.3.2 | OIG_RS08960 or OIG_RS12885 or OIG_RS14330 | -
UDPglucose-Hexose-1-Phosphate Uridylyltransferase | D-galactopyranose 1-phosphate + UDPglucose <-> D-Glucose 1-phosphate + UDP-D-galactose(2-) | cytosol | 2.7.7.12 | - | -
UTP-Glucose-1-Phosphate Uridylyltransferase | D-Glucose 1-phosphate + H+ + UTP <-> Diphosphate + UDPglucose | cytosol | 2.7.7.9 | OIG_RS14565 or OIG_RS07905 | -
Tagatose-bisphosphate aldolase | D-Tagatose 1,6-biphosphate <-> Dihydroxyacetone phosphate + Glyceraldehyde 3-phosphate | cytosol | 4.1.2.40 | OIG_RS13840 or OIG_RS13805 or OIG_RS19650 | -

Genes: OIG_RS19665, OIG_RS19635, OIG_RS19640, OIG_RS16100, OIG_RS12880, OIG_RS14565, OIG_RS07905, OIG_RS13845, OIG_RS12340, OIG_RS12335, OIG_RS13840, OIG_RS13805, OIG_RS19650, OIG_RS08960, OIG_RS12885, OIG_RS14330

Subsystem: Galactose metabolism